One subsystem of 170187.11 (emmamglass/PATHGENN), a genome-scale metabolic model of Streptococcus pneumoniae TIGR4: 4 reactions and 6 genes.
The model file names no subsystems; reactions are grouped by the subsystem or pathway that their identifiers have in BiGG, VMH, KEGG or MetaCyc, so a group may be only a fragment of its pathway.
Identifiers like abs:AZOBR_p1130155 are KEGG genes, often of other species, which seem to stand in for this genome's matching genes.

1. 4-Glutathionyl Cyclophosphamide Hydrolase, EC 2.5.1.18
   Aldophosphamide + GSH <=> 4-Glutathionyl cyclophosphamide + H2O  (cytosol)
   Genes: abs:AZOBR_p1130155 or sas:SAS0873 or sjp:SJA_C1-19860

2. 2-phenyl-1,3-propanediol monocarbamate:NAD+ oxidoreductase, EC 1.1.1.1
   2-Phenyl-1,3-propanediol monocarbamate + NAD <=> 3-Carbamoyl-2-phenylpropionaldehyde + NADH + H+  (cytosol)
   Genes: std:SPPN_10495 or spn:SP_1855 or spn:SP_0285

3. 4-hydroxy-5-phenyltetrahydro-1,3-oxazin-2-one:NAD+ oxidoreductase, EC 1.1.1.1
   4-Hydroxy-5-phenyltetrahydro-1,3-oxazin-2-one + NAD => 5-Phenyl-1,3-oxazinane-2,4-dione + NADH + H+  (cytosol)
   Genes: std:SPPN_10495 or spn:SP_1855 or spn:SP_0285

4. alcophosphamide:NAD+ oxidoreductase, EC 1.1.1.1
   NADH + H+ + Aldophosphamide <=> Alcophosphamide + NAD  (cytosol)
   Genes: std:SPPN_10495 or spn:SP_1855 or spn:SP_0285

Subsystem: Drug metabolism - cytochrome P450